One subsystem of AGORA2 Escherichia coli DEC6D, a genome-scale metabolic model of Escherichia coli DEC6D, version 2.01: 26 reactions and 31 genes.

reaction | equation | compartment | EC | gene rule | PMID
1,4-beta-D-Glucan glucohydrolase | cellobiose + Water → 2 D-glucose | cytosol | 3.2.1.21 | WP_000871504.1 | -
beta-glucosidase (methyl-alpha-D-glucoside) | Water + alpha-Methyl-D-glucoside ⇌ D-glucose + methanol | cytosol | 3.2.1.21 | WP_000871504.1 | -
beta-glucosidase | Water + beta-Methylglucoside ⇌ D-glucose + methanol | cytosol | 3.2.1.21 | WP_000871504.1 | -
Maltose phosphorylase | Maltose + hydrogenphosphate ⇌ beta D-Glucose 1-phosphate + D-glucose | cytosol | 2.4.1.8 | BC03_RS15040 and BC03_RS15040 | -
alpha,alpha-Trehalose:orthophosphate beta-D-glucosyltransferase | hydrogenphosphate + Trehalose ⇌ beta D-Glucose 1-phosphate + D-glucose | cytosol | 2.4.1.64 | BC03_RS15040 and BC03_RS15040 | -
Sucrose:sucrose 1F-beta-D-fructosyltransferase | 2 Sucrose ⇌ 1F-beta-D-Fructosylsucrose + D-glucose | cytosol | - | BC03_RS16960 or WP_001307697.1 | -
beta-glucoside kinase, cellobiose kinase | ATP + cellobiose → 6-Phospho-beta-D-glucosyl-(1,4)-D-glucose + ADP + proton | cytosol | - | WP_001116592.1 or BC03_RS16175 | -
glycogen synthase (ADPGlc) | ADP alpha-D-glucoside(2-) → ADP + Glycogen + proton | cytosol | 2.4.1.21 | BC03_RS04565 | -
glycogen phosphorylase | Glycogen + hydrogenphosphate → D-Glucose 1-phosphate | cytosol | - | (BC03_RS04630 or WP_001423187.1 or BC03_RS04620 or WP_094189107.1) or (WP_000993449.1 or BC03_RS04570) | -
3 phospho D glyceroyl phosphate alpha D glucose 1 phosphate 6 phosphotransferase | 3-Phospho-D-glyceroyl phosphate + D-Glucose 1-phosphate → 3-Phospho-D-glycerate + Alpha-D-Glucose 1,6-bisphosphate | cytosol | - | BC03_RS02215 | -
D Glucose 1 phosphate D glucose 1 phosphate 6 phosphotransferase irreversible | 2 D-Glucose 1-phosphate + proton → Alpha-D-Glucose 1,6-bisphosphate + D-glucose | cytosol | - | WP_000037562.1 | -
Maltodextrin phosphorylase (maltopentaose) | maltopentaose + hydrogenphosphate ⇌ D-Glucose 1-phosphate + Maltotetraose | cytosol | 2.4.1.1 | BC03_RS04620 or WP_001423187.1 or BC03_RS04630 or WP_094189107.1 | -
Maltodextrin phosphorylase (maltohexaose) | Maltohexaose + hydrogenphosphate ⇌ D-Glucose 1-phosphate + maltopentaose | cytosol | 2.4.1.1 | BC03_RS04620 or WP_001423187.1 or BC03_RS04630 or WP_094189107.1 | -
Maltodextrin phosphorylase (maltoheptaose) | maltoheptaose + hydrogenphosphate ⇌ D-Glucose 1-phosphate + Maltohexaose | cytosol | 2.4.1.1 | BC03_RS04630 or BC03_RS04620 or WP_001423187.1 or WP_094189107.1 | -
Amylomaltase (maltohexaose) | Maltose + Maltohexaose → D-glucose + maltoheptaose | cytosol | 2.4.1.25 | BC03_RS04635 | -
Amylomaltase (maltopentaose) | Maltose + maltopentaose → D-glucose + Maltohexaose | cytosol | 2.4.1.25 | BC03_RS04635 | -
Amylomaltase (maltotetraose) | Maltose + Maltotetraose → D-glucose + maltopentaose | cytosol | 2.4.1.25 | BC03_RS04635 | -
maltose-6-phosphate hydrolase | Water + Maltose 6-phosphate → D-Glucose 6-phosphate + D-glucose | cytosol | 3.2.1.122 | - | -
alpha,alpha-trehalose-phosphate synthase (UDP-forming) | D-Glucose 6-phosphate + UDPglucose → proton + alpha,alpha-Trehalose 6-phosphate + UDP | cytosol | 2.4.1.15 | BC03_RS26905 | -
trehalose-6-phosphate hydrolase | Water + alpha,alpha-Trehalose 6-phosphate → D-Glucose 6-phosphate + D-glucose | cytosol | 3.2.1.93 | BC03_RS00600 | -
maltose trehalose isomerase | Trehalose ⇌ Maltose | cytosol | 5.4.99.16 | BC03_RS07080 or WP_000073223.1 | -
Amylomaltase (maltotriose) | Maltose + maltotriose → D-glucose + Maltotetraose | cytosol | 2.4.1.25 | BC03_RS04635 | -
Alpha-Glucosidase | Water + Maltose → 2 D-glucose | cytosol | 3.2.1.20 | (WP_000695487.1 or WP_000380843.1) or BC03_RS19345 or BC03_RS17970 | -
maltose O-acetyltransferase | Acetyl-CoA + Maltose ⇌ Acetyl-maltose + Coenzyme A | cytosol | 2.3.1.79 | WP_000102564.1 or BC03_RS19075 | -
Alpha, Alpha-Trehalase | Water + Trehalose → 2 D-glucose | cytosol | 3.2.1.28 | WP_000934206.1 or BC03_RS04160 or (BC03_RS13665 or WP_000945879.1) | -
UDPglucose Pyrophosphohydrolase | Water + UDPglucose → D-Glucose 1-phosphate + 2 proton + UMP | cytosol | 3.6.1.45, 3.6.1.8, 3.6.1.9 | BC03_RS18975 | -

Genes: BC03_RS04635, WP_000871504.1, WP_001116592.1, BC03_RS16175, BC03_RS02215, WP_000037562.1, BC03_RS04630, WP_001423187.1, BC03_RS04620, WP_094189107.1, WP_000993449.1, BC03_RS04570, BC03_RS04565, WP_000695487.1, WP_000380843.1, BC03_RS19345, BC03_RS17970, WP_000102564.1, BC03_RS19075, BC03_RS15040, BC03_RS07080, WP_000073223.1, BC03_RS16960, WP_001307697.1, BC03_RS00600, BC03_RS26905, WP_000934206.1, BC03_RS04160, BC03_RS13665, WP_000945879.1, BC03_RS18975

Subsystem: Starch and sucrose metabolism